SRR9275297.asm1 (Gibbons-Lab/2021_microbiome_course_data): Secondary transporters
Organism: an organism or community that the file does not name
7 reactions and 4 genes.
The model file names no subsystems; reactions are grouped by the subsystem or pathway that their identifiers have in BiGG, VMH, KEGG or MetaCyc, so a group may be only a fragment of its pathway.

1. CELBt2
   Cellobiose [extracellular space] + H+ [extracellular space] → Cellobiose [cytosol] + H+ [cytosol]
   Genes: k141_22_120

2. GALt2_3
   Beta D-Galactose [extracellular space] + H+ [extracellular space] → Beta D-Galactose [cytosol] + H+ [cytosol]
   Genes: k141_22_120

3. GLCAt2
   Alpha D-glucose [extracellular space] + H+ [extracellular space] → Alpha D-glucose [cytosol] + H+ [cytosol]
   Genes: k141_22_120

4. MALt3r
   H+ [extracellular space] + L-Malate [cytosol] → H+ [cytosol] + L-Malate [extracellular space]
   Genes: k141_31_168

5. NAt6
   H+ [extracellular space] + Sodium [extracellular space] → H+ [cytosol] + Sodium [cytosol]
   Genes: k141_60_56

6. D sorbitol transport in via proton symport
   H+ [extracellular space] + D-Sorbitol [extracellular space] → H+ [cytosol] + D-Sorbitol [cytosol]
   Genes: k141_22_120

7. XANt3
   Uracil [extracellular space] + Xanthine [extracellular space] → Uracil [cytosol] + Xanthine [cytosol]
   Genes: k141_39_7